One subsystem of GCA_900106755.1 (dienerlab/2026_strain_course), a genome-scale metabolic model of an organism or community that the file does not name: 6 reactions and 5 genes.

- UDP-N-acetylglucosamine + HMA -> UDP-3-O-(beta-hydroxymyristoyl)-N-acetylglucosamine + ACP in the cytosol. (R)-3-Hydroxytetradecanoly-[acyl-carrier-protein]:UDP-N-acetyl-glucosamine 3-O-(3-hydroxytetradecanoyl)transferase (EC 2.3.1.129), no gene assigned.
- H2O + UDP-3-O-(beta-hydroxymyristoyl)-N-acetylglucosamine <-> Acetate + UDP-3-O-(beta-hydroxymyristoyl)-D-glucosamine in the cytosol. UDP-3-O-[(3R)-3-hydroxymyristoyl]-N-acetylglucosamine amidohydrolase (EC 3.5.1.108), encoded by FNNN01000028_1_4.
- UDP-3-O-(beta-hydroxymyristoyl)-D-glucosamine + HMA -> H+ + UDP-2,3-bis(3-hydroxytetradecanoyl)glucosamine + ACP in the cytosol. (3R)-3-hydroxymyristoyl-[acyl-carrier protein]:UDP-3-O-[(3R)-3-hydroxymyristoyl]-alpha-D-glucosamine N-acetyltransferase (EC 2.3.1.191), encoded by FNNN01000028_1_5.
- H2O + UDP-2,3-bis(3-hydroxytetradecanoyl)glucosamine -> 2 H+ + UMP + Lipid X in the cytosol. UDP-2,3-bis[(3R)-3-hydroxymyristoyl]-alpha-D-glucosamine 2,3-bis[(3R)-3-hydroxymyristoyl]-beta-D-glucosaminyl 1-phosphate phosphohydrolase (EC 3.6.1.54), encoded by FNNN01000009_1_40.
- UDP-2,3-bis(3-hydroxytetradecanoyl)glucosamine + Lipid X <-> UDP + Lipid A disaccharide in the cytosol. UDP-2,3-bis(3-hydroxytetradecanoyl)glucosamine:2,3-bis-(3-hydroxytetradecanoyl)-alpha-D-glucosaminyl-1-phosphate 2,3-bis(3-hydroxytetradecanoyl)-glucosaminyltransferase (EC 2.4.1.182), encoded by FNNN01000001_1_182.
- ATP + Lipid A disaccharide -> H+ + ADP + Lipid IV(A) in the cytosol. ATP:2,3,2',3'-tetrakis(3-hydroxytetradecanoyl)-D-glucosaminyl-beta-D-1,6-glucosaminyl-alpha-phosphate 4-O'-phosphotransferase (EC 2.7.1.130), encoded by FNNN01000041_1_11.

Genes: FNNN01000009_1_40, FNNN01000028_1_4, FNNN01000001_1_182, FNNN01000041_1_11, FNNN01000028_1_5

Subsystem: lipid IVA biosynthesis (Vibrio cholerae serogroup O1 El Tor)